One subsystem of ecModel (SysBioChalmers/EnzymeConstrained_humanModels), a genome-scale metabolic model of Homo sapiens: 44 reactions and 18 genes.

- ATP + H+ + selenate => pmet_HMR_7128 in the cytosol. (arm), encoded by PAPSS1 or PAPSS2.
- 6.3131e-05 prot_O43252 [extracellular] + pmet_HMR_7128 [cytosol] => adenylylselenate [cytosol] + PPi [cytosol]. (No1), encoded by PAPSS1.
- adenylylselenate + ATP => pmet_HMR_7129 in the cytosol. (arm), encoded by PAPSS1 or PAPSS2.
- 6.3131e-05 prot_O43252 [extracellular] + pmet_HMR_7129 [cytosol] => 3-phosphoadenylylselenate [cytosol] + ADP [cytosol] + H+ [cytosol]. (No1), encoded by PAPSS1.
- 3-phosphoadenylylselenate + NADPH => H+ + NADP+ + PAP + selenite in the cytosol. HMR_7130, no gene assigned.
- 4 H+ + 3 NADPH + selenite => pmet_HMR_7131 in the cytosol. (arm), encoded by TXNRD2 or TXNRD3 or TXNRD1.
- 2.5025e-05 prot_Q9NNW7 [extracellular] + pmet_HMR_7131 [cytosol] => 3 H2O [cytosol] + 3 NADP+ [cytosol] + selenide [cytosol]. (No1), encoded by TXNRD2.
- alanine [cytosol] + H+ [cytosol] + pyridoxal-phosphate [cytosol] + selenide [cytosol] + 6.0386e-06 prot_Q96I15 [extracellular] => pyridoxine-phosphate [cytosol] + selenocysteine [cytosol]. (No1), encoded by SCLY.
- pyridoxine-phosphate [cytosol] + selenocysteine [cytosol] + 6.0386e-06 prot_Q96I15 [extracellular] => alanine [cytosol] + H+ [cytosol] + pyridoxal-phosphate [cytosol] + selenide [cytosol]. (reversible) (No1), encoded by SCLY.
- 3 H2O + 3 NADP+ + selenide => pmet_HMR_7131_REV in the cytosol. (reversible) (arm), encoded by TXNRD2 or TXNRD3 or TXNRD1.
- 5.9647e-06 prot_Q9NNW7 [extracellular] + pmet_HMR_7131_REV [cytosol] => 4 H+ [cytosol] + 3 NADPH [cytosol] + selenite [cytosol]. (reversible) (No1), encoded by TXNRD2.
- 5.9647e-06 prot_Q86VQ6 [extracellular] + pmet_HMR_7131_REV [cytosol] => 4 H+ [cytosol] + 3 NADPH [cytosol] + selenite [cytosol]. (reversible) (No2), encoded by TXNRD3.
- 5.9647e-06 prot_Q16881 [extracellular] + pmet_HMR_7131_REV [cytosol] => 4 H+ [cytosol] + 3 NADPH [cytosol] + selenite [cytosol]. (reversible) (No3), encoded by TXNRD1.
- SAM + selenocysteine => H+ + SAH + se-methyl-L-selenocysteine in the cytosol. (reversible) (EC 2.1.1.9), no gene assigned.
- H+ + SAH + se-methyl-L-selenocysteine => SAM + selenocysteine in the cytosol. HMR_7140 (EC 2.1.1.9), no gene assigned.
- 2-oxobutyrate [cytosol] + H+ [cytosol] + NH3 [cytosol] + selenocysteine [cytosol] + 3.7037e-05 prot_P32929 [extracellular] => H2O [cytosol] + selenocystathionine [cytosol]. (reversible) (No1), encoded by CTH.
- H2O [cytosol] + selenocystathionine [cytosol] + 3.7037e-05 prot_P32929 [extracellular] => 2-oxobutyrate [cytosol] + H+ [cytosol] + NH3 [cytosol] + selenocysteine [cytosol]. (No1), encoded by CTH.
- 2-oxobutyrate [cytosol] + H+ [cytosol] + methaneselenol [cytosol] + NH3 [cytosol] + 3.7037e-05 prot_P32929 [extracellular] => H2O [cytosol] + selenomethionine [cytosol]. (reversible) (No1), encoded by CTH.
- H2O [cytosol] + selenomethionine [cytosol] + 3.7037e-05 prot_P32929 [extracellular] => 2-oxobutyrate [cytosol] + H+ [cytosol] + methaneselenol [cytosol] + NH3 [cytosol]. (No1), encoded by CTH.
- H+ [cytosol] + NADPH [cytosol] + O2 [cytosol] + selenomethionine [cytosol] + 1.177e-05 prot_P31512 [extracellular] => H2O [cytosol] + NADP+ [cytosol] + selenomethionine-se-oxide [cytosol]. (No1), encoded by FMO4.
- ATP + H2O + selenomethionine => pmet_HMR_7139 in the cytosol. (arm), encoded by MAT2B or MAT2A.
- 3.1458 prot_Q9NZL9 [extracellular] + pmet_HMR_7139 [cytosol] => Pi [cytosol] + PPi [cytosol] + se-adenosylselenomethionine [cytosol]. (No1), encoded by MAT2B.
- Pi + PPi + se-adenosylselenomethionine => pmet_HMR_7139_REV in the cytosol. (reversible) (arm), encoded by MAT2B or MAT2A.
- 4.1708e-07 prot_Q9NZL9 [extracellular] + pmet_HMR_7139_REV [cytosol] => ATP [cytosol] + H2O [cytosol] + selenomethionine [cytosol]. (reversible) (No1), encoded by MAT2B.
- 4.1708e-07 prot_P31153 [extracellular] + pmet_HMR_7139_REV [cytosol] => ATP [cytosol] + H2O [cytosol] + selenomethionine [cytosol]. (reversible) (No2), encoded by MAT2A.
- 3.1458 prot_P31153 [extracellular] + pmet_HMR_7139 [cytosol] => Pi [cytosol] + PPi [cytosol] + se-adenosylselenomethionine [cytosol]. (No2), encoded by MAT2A.
- H2O [cytosol] + selenocystathionine [cytosol] + 7.1225e-06 prot_P35520 [extracellular] => selenohomocysteine [cytosol] + serine [cytosol]. (No1), encoded by CBS.
- adenosine + selenohomocysteine => pmet_HMR_7136_REV in the cytosol. (reversible) (arm), encoded by AHCY or AHCYL2 or AHCYL1.
- 4.1671e-08 prot_P23526 [extracellular] + pmet_HMR_7136_REV [cytosol] => H2O [cytosol] + se-adenosyl-L-selenohomocysteine [cytosol]. (reversible) (No1), encoded by AHCY.
- H2O + se-adenosyl-L-selenohomocysteine => pmet_HMR_7136 in the cytosol. (arm), encoded by AHCY or AHCYL2 or AHCYL1.
- 4.1671e-08 prot_P23526 [extracellular] + pmet_HMR_7136 [cytosol] => adenosine [cytosol] + selenohomocysteine [cytosol]. (No1), encoded by AHCY.
- 4.1671e-08 prot_Q96HN2 [extracellular] + pmet_HMR_7136 [cytosol] => adenosine [cytosol] + selenohomocysteine [cytosol]. (No2), encoded by AHCYL2.
- 4.1671e-08 prot_O43865 [extracellular] + pmet_HMR_7136 [cytosol] => adenosine [cytosol] + selenohomocysteine [cytosol]. (No3), encoded by AHCYL1.
- 4.1671e-08 prot_Q96HN2 [extracellular] + pmet_HMR_7136_REV [cytosol] => H2O [cytosol] + se-adenosyl-L-selenohomocysteine [cytosol]. (reversible) (No2), encoded by AHCYL2.
- 4.1671e-08 prot_O43865 [extracellular] + pmet_HMR_7136_REV [cytosol] => H2O [cytosol] + se-adenosyl-L-selenohomocysteine [cytosol]. (reversible) (No3), encoded by AHCYL1.
- H2O [cytosol] + se-methyl-L-selenocysteine [cytosol] + 6.0386e-06 prot_Q96I15 [extracellular] => H+ [cytosol] + methaneselenol [cytosol] + NH3 [cytosol] + pyruvate [cytosol]. (No1), encoded by SCLY.
- 2.5025e-05 prot_Q86VQ6 [extracellular] + pmet_HMR_7131 [cytosol] => 3 H2O [cytosol] + 3 NADP+ [cytosol] + selenide [cytosol]. (No2), encoded by TXNRD3.
- 2.5025e-05 prot_Q16881 [extracellular] + pmet_HMR_7131 [cytosol] => 3 H2O [cytosol] + 3 NADP+ [cytosol] + selenide [cytosol]. (No3), encoded by TXNRD1.
- 6.3131e-05 prot_O95340 [extracellular] + pmet_HMR_7129 [cytosol] => 3-phosphoadenylylselenate [cytosol] + ADP [cytosol] + H+ [cytosol]. (No2), encoded by PAPSS2.
- 6.3131e-05 prot_O95340 [extracellular] + pmet_HMR_7128 [cytosol] => adenylylselenate [cytosol] + PPi [cytosol]. (No2), encoded by PAPSS2.
- DNA + se-adenosylselenomethionine => pmet_HMR_8640 in the nucleus. (arm), encoded by (DNMT3B and DNMT1) or TRDMT1 or DNMT3A.
- 0.021368 prot_P26358 [extracellular] + 0.021368 prot_Q9UBC3 [extracellular] + pmet_HMR_8640 [nucleus] => DNA-5-methylcytosine [nucleus] + H+ [nucleus] + se-adenosyl-L-selenohomocysteine [nucleus]. (No1), encoded by DNMT3B and DNMT1.
- 0.021368 prot_O14717 [extracellular] + pmet_HMR_8640 [nucleus] => DNA-5-methylcytosine [nucleus] + H+ [nucleus] + se-adenosyl-L-selenohomocysteine [nucleus]. (No2), encoded by TRDMT1.
- 0.021368 prot_Q9Y6K1 [extracellular] + pmet_HMR_8640 [nucleus] => DNA-5-methylcytosine [nucleus] + H+ [nucleus] + se-adenosyl-L-selenohomocysteine [nucleus]. (No3), encoded by DNMT3A.

Subsystem: Metabolism of other amino acids